filtered-Reactions.tbl (DriesClose/Validation-PaRMMoSaHN): N10-formyl-tetrahydrofolate biosynthesis
Organism: an organism or community that the file does not name
10 reactions and 3 genes.

reaction | equation | compartment | EC | gene rule | PMID
5,10-Methylenetetrahydrofolate:dUMP C-methyltransferase | 5-10-Methylenetetrahydrofolate + dUMP → Dihydrofolate + dTMP | cytosol | 2.1.1.45 | KMAKEL_03085 | -
TMDSf | 5-10-Methylenetetrahydrofolate + dUMP + FMNH2 ⇌ H+ + FMN + Tetrahydrofolate + dTMP | cytosol | 2.1.1.45 | KMAKEL_03085 | -
5,6,7,8-Tetrahydrofolate:NAD+ oxidoreductase | NAD + Tetrahydrofolate ⇌ H+ + NADH + Dihydrofolate | cytosol | 1.5.1.3, 1.5.1.4 | KMAKEL_18645 | -
5,6,7,8-Tetrahydrofolate:NADP+ oxidoreductase | NADP + Tetrahydrofolate ⇌ H+ + NADPH + Dihydrofolate | cytosol | 1.5.1.3, 1.5.1.4 | KMAKEL_18645 | -
Dihydrofolate:NAD+ oxidoreductase | NAD + Dihydrofolate ⇌ H+ + NADH + Folate | cytosol | 1.5.1.3, 1.5.1.4 | KMAKEL_18645 | -
Dihydrofolate:NADP+ oxidoreductase | H+ + NADPH + Folate → NADP + Dihydrofolate | cytosol | 1.5.1.3, 1.5.1.4 | KMAKEL_18645 | -
5,6,7,8-tetrahydrofolate:NADP+ oxidoreductase | 2 H+ + 2 NADPH + Folate → 2 NADP + Tetrahydrofolate | cytosol | 1.5.1.3, 1.5.1.4 | KMAKEL_18645 | -
5,10-Methylenetetrahydrofolate:glycine hydroxymethyltransferase | H2O + Glycine + 5-10-Methylenetetrahydrofolate ⇌ L-Serine + Tetrahydrofolate | cytosol | 2.1.2.1 | KMAKEL_02910 | -
5,10-methylenetetrahydromethanopterin:glycine hydroxymethyltransferase | L-Serine + H4MPT → H2O + Glycine + 5,10-Methylenetetrahydromethanopterin | cytosol | 2.1.2.1 | KMAKEL_02910 | - Closed in the default model.
5,6,7,8-Tetrahydrofolate:NAD+ oxidoreductase | 2 H+ + 2 NADH + Folate → 2 NAD + Tetrahydrofolate | cytosol | 1.5.1.3, 1.5.1.4 | KMAKEL_18645 | -